One subsystem of Model Exported from COBRA Toolbox (emilpaulitz/PCM), a genome-scale metabolic model of an organism or community that the file does not name: 3 reactions and 3 genes.

1. L-Isoleucine:2-oxoglutarate aminotransferase, EC 2.6.1.42
   alpha-Ketoglutarate, 2-Oxoglutarate + H+, proton + L-Isoleucine ⇌ Glutamate + (S)-3-Methyl-2-oxopentanoic acid  (chloroplast)
   Genes: ATIshikawa_3G45110

2. (R)-2,3-Dihydroxy-3-methylpentanoate hydro-lyase, EC 4.2.1.9
   (R)-2,3-Dihydroxy-3-methylpentanoate → H2O, water + (S)-3-Methyl-2-oxopentanoic acid  (chloroplast)
   Genes: ATIshikawa_3G33070

3. pyruvate:2-oxobutanoate acetaldehydetransferase (decarboxylating), EC 2.2.1.6
   Pyruvate + 2 H+, proton + 2-Oxobutanoate → CO2, carbon dioxide + (S)-2-Aceto-2-hydroxybutanoate  (chloroplast)
   Genes: ATIshikawa_3G44040

Genes: ATIshikawa_3G45110, ATIshikawa_3G33070, ATIshikawa_3G44040

Subsystem: MetaCyc:L-isoleucine biosynthesis I (from threonine)